anandamide biosynthesis I in an organism or community that the file does not name
Subsystem of filtered-Reactions.tbl (DriesClose/Validation-PaRMMoSaHN), a genome-scale metabolic model of an organism or community that the file does not name. It holds 9 reactions and 2 genes.

- H2O + Glycerophosphocholine → H+ + Glycerol-3-phosphate + Choline in the cytosol. sn-Glycero-3-phosphocholine glycerophosphohydrolase (EC 3.1.4.46), encoded by EGBHEG_07530.
- H2O + sn-glycero-3-Phospho-1-inositol → H+ + Glycerol-3-phosphate + L-Inositol in the cytosol. 1-(sn-glycero-3-phospho)-1D-myo-inositol glycerophosphohydrolase (EC 3.1.4.46), encoded by EGBHEG_07530.
- H2O + Glycerophosphoethanolamine → H+ + Glycerol-3-phosphate + Aminoethanol in the cytosol. sn-Glycero-3-phosphoethanolamine glycerophosphohydrolase (EC 3.1.4.46), encoded by EGBHEG_07530.
- CDPcholine + 1,2-Diacyl-sn-glycerol → H+ + CMP + Lecithin in the cytosol. CDP-choline:1,2-diacyl-sn-glycerol cholinephosphotransferase (EC 2.7.8.2, 2.7.8.16), encoded by EGBHEG_20505.
- CDPcholine + 1-Alkyl-2-acetyl-sn-glycerol ⇌ H+ + CMP + 2-Acetyl-1-alkyl-sn-glycero-3-phosphocholine in the cytosol. CDP-choline:1-alkyl-2-acetylglycerol cholinephosphotransferase (EC 2.7.8.2, 2.7.8.16), encoded by EGBHEG_20505.
- 1,2-Diacyl-sn-glycerol + CMP-2-trimethylaminoethylphosphonate ⇌ H+ + CMP + Diacylglyceryl-2-trimethylaminoethylphosphonate in the cytosol. CMP-N-trimethyl-2-aminoethylphosphonate:1,2-diacylglycerol cholinephosphotransferase (EC 2.7.8.2, 2.7.8.16), encoded by EGBHEG_20505.
- CDPcholine + 1-Alkyl-2-acylglycerol ⇌ H+ + CMP + 1-Radyl-2-acyl-sn-glycero-3-phosphocholine in the cytosol. rxn07266 (EC 2.7.8.2, 2.7.8.16), encoded by EGBHEG_20505.
- H2O + Glycerophosphoserine → H+ + L-Serine + Glycerol-3-phosphate in the cytosol. Glycerophosphodiester phosphodiesterase (Glycerophosphoserine) (EC 3.1.4.46), encoded by EGBHEG_07530.
- H2O + Glycerophosphoglycerol → H+ + Glycerol-3-phosphate + Glycerol in the cytosol. Glycerophosphodiester phosphodiesterase (Glycerophosphoglycerol) (EC 3.1.4.46), encoded by EGBHEG_07530.

Genes: EGBHEG_07530, EGBHEG_20505